Glucosinolate biosynthesis in Rickettsia bellii (strain OSU 85-389)
Subsystem of Path2Models BMID000000140348, a genome-scale metabolic model of Rickettsia bellii (strain OSU 85-389). It holds 3 reactions and 3 genes.
The model assigns no subsystems; reactions are grouped by the KEGG pathway of their KEGG reaction, so a group may be only a fragment of its pathway. Arrows are two-way because the pipeline did not curate directions.

1. L-Valine:2-oxoglutarate aminotransferase, EC 2.6.1.42, 2.6.1.6
   3-methyl-2-oxobutanoate + L-glutamate <=> L-valine zwitterion + 2-oxoglutarate  (intracellular)
   Genes: A1I_04815 or MetaCyc_GH75_908_MONOMER or MetaCyc_GH75_907_MONOMER

2. L-Isoleucine:2-oxoglutarate aminotransferase, EC 2.6.1.42, 2.6.1.67
   2-oxoglutarate + L-isoleucine zwitterion <=> (S)-3-methyl-2-oxovalerate + L-glutamate  (intracellular)
   Genes: A1I_04815 or MetaCyc_GH75_908_MONOMER or MetaCyc_GH75_907_MONOMER

3. L-Leucine:2-oxoglutarate aminotransferase, EC 2.6.1.42, 2.6.1.6, 2.6.1.67
   4-methyl-2-oxopentanoate + L-glutamate <=> L-leucine zwitterion + 2-oxoglutarate  (intracellular)
   Genes: A1I_04815 or MetaCyc_GH75_908_MONOMER or MetaCyc_GH75_907_MONOMER

Genes: A1I_04815, MetaCyc_GH75_908_MONOMER, MetaCyc_GH75_907_MONOMER